One subsystem of AA2 (Toepfer-Lab/C7-maize-syncom), a genome-scale metabolic model of an organism or community that the file does not name: 4 reactions and 3 genes.
The model file names no subsystems; reactions are grouped by the subsystem or pathway that their identifiers have in BiGG, VMH, KEGG or MetaCyc, so a group may be only a fragment of its pathway.

1. ADPglucose diphosphatase, EC 3.6.1.13, 3.6.1.21, 3.6.1.9
   ADPglucose + H2O → AMP + D-Glucose 1-phosphate + 2 H+  (cytosol)

2. Adenylate kinase
   CMP + CTP ⇌ 2 CDP  (cytosol)
   Genes: WP_007875309.1

3. Adenylate kinase
   CTP + DCMP ⇌ CDP + DCDP  (cytosol)
   Genes: WP_007875309.1

4. Sulfate adenylyltransferase, EC 2.7.7.4
   ATP + H+ + Sulfate → Adenosine 5'-phosphosulfate + Diphosphate  (cytosol)
   Genes: WP_007873343.1 or WP_079211430.1

Genes: WP_007875309.1, WP_007873343.1, WP_079211430.1

Subsystem: Nucleotides